Path2Models BMID000000140228: Penicillin and cephalosporin biosynthesis
Organism: Francisella tularensis subsp. holarctica (strain LVS)
1 reaction and 2 genes.
The model assigns no subsystems; reactions are grouped by the KEGG pathway of their KEGG reaction, so a group may be only a fragment of its pathway. Arrows are two-way because the pipeline did not curate directions.

1. Penicillin hydrolase, EC 3.5.2.6
   H2O + penicillin <=> penicilloic acid  (intracellular)
   Genes: FTL_0879 or FTL_0957